One subsystem of AGORA2 Escherichia coli E128010, a genome-scale metabolic model of Escherichia coli E128010, version 2.01: 31 reactions and 25 genes.

reaction | equation | compartment | EC | gene rule | PMID
Glucosyltransferase IV, reversible | hydrogenphosphate + Sucrose ⇌ D-Fructose + D-Glucose 1-phosphate | cytosol | 2.4.1.- | WP_000810488.1 | -
3-deoxy-D-manno-octulosonic-acid 8-phosphate synthease, reversible | D-Arabinose 5-phosphate + Water + Phosphoenolpyruvate ⇌ 3-Deoxy-D-manno-octulosonate 8-phosphate + hydrogenphosphate | cytosol | 2.5.1.55 | ECE128010_RS17625 | -
3-deoxy-manno-octulosonate-8-phosphatase | Water + 3-Deoxy-D-manno-octulosonate 8-phosphate → 3-Deoxy-D-manno-2-octulosonate + hydrogenphosphate | cytosol | 3.1.3.45 | ECE128010_RS20525 | -
3-deoxy-manno-octulosonate cytidylyltransferase | CTP + 3-Deoxy-D-manno-2-octulosonate → CMP-3-deoxy-D-manno-octulosonate + Diphosphate | cytosol | 2.7.7.38 | (ECE128010_RS05805 or WP_000011600.1) or (ECE128010_RS08580 or WP_000922446.1 or ECE128010_RS23370) | -
3-deoxy-D-manno-octulosonic acid transferase | CMP-3-deoxy-D-manno-octulosonate + KDO-lipid IV(A) ⇌ CMP + proton + KDO(2)-lipid IV(A) | cytosol | 2.4.99.13 | - | -
Endotoxin Synthesis (lauroyl transferase) | Dodecanoyl-ACP (n-C12:0ACP) + KDO(2)-lipid IV(A) → acyl carrier protein + KDO(2)-lipid IV(A) with laurate | cytosol | 2.3.1.- | ECE128010_RS05260 or ECE128010_RS01690 or ECE128010_RS23925 or ECE128010_RS16080 | -
Endotoxin Synthesis (myristoyl transferase) | KDO(2)-lipid IV(A) with laurate + Myristoyl-ACP (n-C14:0ACP) → acyl carrier protein + KDO(2)-lipid (A) | cytosol | 2.3.1.- | WP_001295501.1 | -
heptosyltransferase I (LPS core synthesis) | ADP-L-glycero-D-manno-heptose + KDO(2)-lipid (A) → ADP + proton + heptosyl-kdo2-lipidA | cytosol | 2.4.1.- | ECE128010_RS10845 | -
heptosyltransferase II (LPS core synthesis) | ADP-L-glycero-D-manno-heptose + heptosyl-kdo2-lipidA → ADP + proton + heptosyl-heptosyl-kdo2-lipidA | cytosol | 2.4.1.- | ECE128010_RS10840 | -
LPS heptose kinase I (LPS core synthesis) | ATP + heptosyl-heptosyl-kdo2-lipidA → ADP + proton + phospho-heptosyl-heptosyl-kdo2-lipidA | cytosol | 2.7.1.166 | - | -
heptosyltransferase III (LPS core synthesis) | ADP-L-glycero-D-manno-heptose + phospho-heptosyl-heptosyl-kdo2-lipidA → ADP + proton + heptosyl-phospho-heptosyl-heptosyl-kdo2-lipidA | cytosol | 2.4.1.- | - | -
LPS heptose kinase II (LPS core synthesis) | ATP + heptosyl-phospho-heptosyl-heptosyl-kdo2-lipidA → ADP + proton + phospho-heptosyl-phospho-heptosyl-heptosyl-kdo2-lipidA | cytosol | 2.7.1.167 | - | -
3-deoxy-D-manno-octulosonic acid transferase III (LPS core biosynthesis) | CMP-3-deoxy-D-manno-octulosonate + phospho-heptosyl-phospho-heptosyl-heptosyl-kdo2-lipidA → CMP + proton + kdo-phospho-heptosyl-phospho-heptosyl-heptosyl-kdo2-lipidA | cytosol | 2.4.99.12 | - | -
rhamnosyltransferase I (LPS core biosynthesis) | dTDP-L-rhamnose + kdo-phospho-heptosyl-phospho-heptosyl-heptosyl-kdo2-lipidA → dTDP + proton + inner core oligosaccharide lipid A (E coli) | cytosol | 2.4.1.- | - | -
glucosyltransferase I (LPS core synthesis) | inner core oligosaccharide lipid A (E coli) + UDPglucose → glucosyl-inner core oligosaccharide lipid A + proton + UDP | cytosol | 2.4.1.- | - | -
galactosyltransferase I (LPS core synthesis) | glucosyl-inner core oligosaccharide lipid A + UDPglucose → galactosyl-glucosyl-inner core oligosaccharide lipid A + proton + UDP | cytosol | 2.4.1.- | - | -
glucosyltransferase II (LPS core synthesis) | galactosyl-glucosyl-inner core oligosaccharide lipid A + UDPglucose → glucosyl-galactosyl-glucosyl-inner core oligosaccharide lipid A + proton + UDP | cytosol | 2.4.1.- | - | -
glucosyltransferase III (LPS core synthesis) | glucosyl-galactosyl-glucosyl-inner core oligosaccharide lipid A + UDPglucose → glucosyl-glucosyl-galactosyl-glucosyl-inner core oligosaccharide lipid A + proton + UDP | cytosol | 2.4.1.- | - | -
heptosyltransferase IV (LPS core synthesis) | ADP-L-glycero-D-manno-heptose + glucosyl-glucosyl-galactosyl-glucosyl-inner core oligosaccharide lipid A → ADP + core oligosaccharide lipid A + proton | cytosol | 2.4.1.56 | - | -
3-deoxy-D-manno-octulosonic acid transferase | CMP-3-deoxy-D-manno-octulosonate + 2,3,23-Tetrakis(beta-hydroxymyristoyl)-D-glucosaminyl-1,6-beta-D-glucosamine 1,4-bisphosphate → CMP + proton + KDO-lipid IV(A) | cytosol | 2.4.99.12 | - | -
sedoheptulose 7-phosphate isomerase (reversible) | Sedoheptulose 7-phosphate ⇌ D-Glycero-D-manno-heptose 7-phosphate | cytosol | 5.3.1.- | - | -
D-glycero-D-manno-heptose 7-phosphate kinase | ATP + D-Glycero-D-manno-heptose 7-phosphate → ADP + D-Glycero-D-manno-heptose 1,7-bisphosphate + proton | cytosol | 2.7.1.167, 2.7.7.70 | - | -
D-glycero-D-manno-heptose 1,7-bisphosphate phosphatase | D-Glycero-D-manno-heptose 1,7-bisphosphate + Water → D-Glycero-D-manno-heptose 1-phosphate + hydrogenphosphate | cytosol | 3.1.3.82, 3.1.3.83 | ECE128010_RS08740 | -
D-glycero-D-manno-hepose 1-phosphate adenyltransferase | ATP + D-Glycero-D-manno-heptose 1-phosphate + proton → ADP-D-glycero-D-manno-heptose + Diphosphate | cytosol | 2.7.1.167, 2.7.7.70 | - | -
ADP-D-glycero-D-manno-heptose epimerase | ADP-D-glycero-D-manno-heptose → ADP-L-glycero-D-manno-heptose | cytosol | 5.1.3.20 | ECE128010_RS10835 | -
dTDP-4-dehydrorhamnose reductase, reversible | dTDP-4-dehydro-6-deoxy-L-mannose(2-) + proton + Nicotinamide adenine dinucleotide phosphate - reduced ⇌ dTDP-L-rhamnose + Nicotinamide adenine dinucleotide phosphate | cytosol | 1.1.1.133 | - | -
UDP-3-O-acetylglucosamine deacetylase | Water + UDP-3-O-(3-hydroxytetradecanoyl)-N-acetylglucosamine → Acetate + UDP-3-O-(3-hydroxytetradecanoyl)-D-glucosamine | cytosol | 3.5.1.108 | ECE128010_RS08200 or WP_000595482.1 | -
UDP-3-O-(3-hydroxymyristoyl)glucosamine acyltransferase | (R)-3-Hydroxytetradecanoyl-[acyl-carrier protein] + UDP-3-O-(3-hydroxytetradecanoyl)-D-glucosamine → acyl carrier protein + proton + UDP-2,3-bis(3-hydroxytetradecanoyl)glucosamine | cytosol | 2.3.1.191 | ECE128010_RS08600 | -
Lipid A disaccaride synthase | 2,3-Bis(3-hydroxytetradecanoyl)-beta-D-glucosaminyl 1-phosphate + UDP-2,3-bis(3-hydroxytetradecanoyl)glucosamine → proton + Lipid A Disaccharide + UDP | cytosol | 2.4.1.182 | ECE128010_RS08615 or WP_000139659.1 | -
Tetraacyldisaccharide 4kinase | ATP + Lipid A Disaccharide → ADP + proton + 2,3,23-Tetrakis(beta-hydroxymyristoyl)-D-glucosaminyl-1,6-beta-D-glucosamine 1,4-bisphosphate | cytosol | 2.7.1.130 | WP_000570563.1 or ECE128010_RS05825 | -
UDP-sugar hydrolase | Water + UDP-2,3-bis(3-hydroxytetradecanoyl)glucosamine → 2 proton + 2,3-Bis(3-hydroxytetradecanoyl)-beta-D-glucosaminyl 1-phosphate + UMP | cytosol | 3.6.1.45 | ECE128010_RS11380 | -

Genes: ECE128010_RS10835, ECE128010_RS05260, ECE128010_RS01690, ECE128010_RS23925, ECE128010_RS16080, WP_001295501.1, WP_000810488.1, ECE128010_RS08740, ECE128010_RS10845, ECE128010_RS10840, ECE128010_RS05805, WP_000011600.1, ECE128010_RS08580, WP_000922446.1, ECE128010_RS23370, ECE128010_RS20525, ECE128010_RS17625, ECE128010_RS08615, WP_000139659.1, WP_000570563.1, ECE128010_RS05825, ECE128010_RS08600, ECE128010_RS08200, WP_000595482.1, ECE128010_RS11380

Subsystem: Lipopolysaccharide biosynthesis